Pathway: Metabolic pathways - Enterobacter cancerogenus (part 8 of 10)
KEGG pathway ecan01100
Organism: Enterobacter cancerogenus (Prokaryotes > Bacteria > Enterobacteria > Enterobacter)
Projected from a reference pathway through KEGG orthologs, so not all of it need apply to this organism.

## Further reactions
Methanesulfonic acid <=> Sulfite. Methanesulfonic acid + Reduced FMN + Oxygen <=> FMN + Sulfite + H2O + Formaldehyde (R10206, EC 1.14.14.34, 1.14.14.5). Catalysed by FMN reductase: CWI88_14530; alkanesulfonate monooxygenase: ssuD (CWI88_14540).
Dimethyl sulfide <=> Dimethyl sulfoxide. Dimethyl sulfide + Menaquinone + H2O <=> Dimethyl sulfoxide + Menaquinol (R09501, EC 1.8.5.3). Catalysed by anaerobic dimethyl sulfoxide reductase subunit A: CWI88_14725; anaerobic dimethyl sulfoxide reductase subunit B: dmsB (CWI88_12385), dmsB (CWI88_14720); anaerobic dimethyl sulfoxide reductase subunit C: CWI88_14715.
L-Methionine <=> L-Methionine S-oxide. L-Methionine + Thioredoxin disulfide + H2O <=> L-Methionine S-oxide + Thioredoxin (R02025, EC 1.8.4.14). Catalysed by L-methionine (R)-S-oxide reductase: CWI88_09225.
Cob(I)yrinate a,c diamide <=> Adenosyl cobyrinate a,c diamide. Cob(I)yrinate a,c diamide + ATP <=> Adenosyl cobyrinate a,c diamide + Triphosphate (R05220, EC 2.5.1.17). Catalysed by cob(I)alamin adenosyltransferase: cobO.
1-(5'-Phosphoribosyl)-5-amino-4-imidazolecarboxamide <=> 5-Amino-4-imidazolecarboxyamide. 1-(5'-Phosphoribosyl)-5-amino-4-imidazolecarboxamide + Diphosphate <=> 5-Amino-4-imidazolecarboxyamide + 5-Phospho-alpha-D-ribose 1-diphosphate (R04378, EC 2.4.2.7). Catalysed by adenine phosphoribosyltransferase: CWI88_17055.
IMP <=> Inosine. ATP + Inosine <=> ADP + IMP (R01131, EC 2.7.1.73). Catalysed by inosine kinase: CWI88_17020.
Hypoxanthine <=> Adenine. Adenine + H2O <=> Hypoxanthine + Ammonia (R01244, EC 3.5.4.2). Catalysed by adenine deaminase: CWI88_07545.
Hypoxanthine <=> Deoxyinosine. Deoxyinosine + Orthophosphate <=> Hypoxanthine + 2-Deoxy-D-ribose 1-phosphate (R02748, EC 2.4.2.1). Catalysed by purine-nucleoside phosphorylase: deoD.
IMP <=> Hypoxanthine. IMP + Diphosphate <=> Hypoxanthine + 5-Phospho-alpha-D-ribose 1-diphosphate (R01132, EC 2.4.2.8). Catalysed by hypoxanthine phosphoribosyltransferase: CWI88_18325.
IMP <=> GMP. IMP + Ammonia + NADP+ <=> GMP + NADPH + H+ (R01134, EC 1.7.1.7). Catalysed by GMP reductase: CWI88_18445.
Dimethylallyl diphosphate <=> tRNA containing 6-isopentenyladenosine. Dimethylallyl diphosphate + tRNA adenine <=> Diphosphate + tRNA containing 6-isopentenyladenosine (R01122, EC 2.5.1.75). Catalysed by tRNA dimethylallyltransferase: CWI88_20175.
3-Methyl-2-oxobutanoic acid <=> L-Valine. L-Valine + Pyruvate <=> 3-Methyl-2-oxobutanoic acid + L-Alanine (R01215, EC 2.6.1.66). Catalysed by valine--pyruvate aminotransferase: CWI88_00920; alanine-synthesizing transaminase: CWI88_06760.
2-Oxobutanoate <=> Propanoyl-CoA. 2-Oxobutanoate + CoA <=> Propanoyl-CoA + Formate (R06987, EC 2.3.1.54). Catalysed by formate C-acetyltransferase: pflB.
alpha-D-Glucose <=> D-Fructose (R00878, EC 5.3.1.5). Catalysed by xylose isomerase: xylA (CWI88_00965).
D-Fructose <=> D-Fructose 6-phosphate. ATP + D-Fructose <=> ADP + D-Fructose 6-phosphate (R00760, EC 2.7.1.4). Catalysed by fructokinase: CWI88_17555.
D-Fructose 1-phosphate <=> Glycerone phosphate. D-Fructose 1-phosphate <=> Glycerone phosphate + D-Glyceraldehyde (R02568, EC 4.1.2.13). Catalysed by fructose-bisphosphate aldolase, class II: CWI88_03980; fructose-bisphosphate aldolase, class I: CWI88_07650.
D-Fructose 1-phosphate <=> D-Fructose 1,6-bisphosphate. ATP + D-Fructose 1-phosphate <=> ADP + D-Fructose 1,6-bisphosphate (R13203, EC 2.7.1.56). Catalysed by 1-phosphofructokinase: CWI88_07285.
D-Mannose <=> D-Mannose 6-phosphate. Protein N(pi)-phospho-L-histidine + D-Mannose <=> Protein histidine + D-Mannose 6-phosphate (R02630, EC 2.7.1.191). Catalysed by mannose PTS system EIIA component: CWI88_18780; mannose PTS system EIIAB component: CWI88_09315; mannose PTS system EIIC component: CWI88_09310, CWI88_18790; mannose PTS system EIID component: CWI88_09305.
D-Fructose <=> D-Fructose 1-phosphate. Protein N(pi)-phospho-L-histidine + D-Fructose <=> Protein histidine + D-Fructose 1-phosphate (R03232, EC 2.7.1.202). Catalysed by fructose PTS system EIIBC or EIIC component: CWI88_07290, CWI88_19720.
alpha-D-Glucose <=> beta-D-Glucose (R01602, EC 5.1.3.3). Catalysed by aldose 1-epimerase: galM.
beta-D-Glucose <=> beta-D-Glucose 6-phosphate. ATP + beta-D-Glucose <=> ADP + beta-D-Glucose 6-phosphate (R01600, EC 2.7.1.2). Catalysed by glucokinase: CWI88_06430.
alpha-D-Glucose 6-phosphate <=> alpha-D-Glucose. Protein N(pi)-phospho-L-histidine + D-Glucose <=> Protein histidine + alpha-D-Glucose 6-phosphate (R02738, EC 2.7.1.199). Catalysed by sugar PTS system EIIA component: CWI88_06285; glucose PTS system EIICB or EIICBA component: CWI88_13845; maltose/glucose PTS system EIICB component: CWI88_02745, CWI88_05910, CWI88_12670; glucose PTS system EIICBA or EIICB component: CWI88_05380, CWI88_16880.
CTP <=> CMP. CTP + H2O <=> CMP + Diphosphate (R00515, EC 3.6.1.65, 3.6.1.9, 3.6.1.-). Catalysed by nucleoside triphosphate diphosphatase: CWI88_04580; nucleoside triphosphate pyrophosphatase: CWI88_02160; (d)CTP diphosphatase: CWI88_13455.
CMP <=> Cytosine. CMP + H2O <=> Cytosine + D-Ribose 5-phosphate (R00510, EC 3.2.2.10). Catalysed by pyrimidine/purine-5'-nucleotide nucleosidase: CWI88_04510.
CMP <=> Cytidine. CMP + H2O <=> Cytidine + Orthophosphate (R00511, EC 3.1.3.5, 3.1.3.-). Catalysed by 5'-nucleotidase: CWI88_16025; 5'/3'-nucleotidase: CWI88_04670; pyrimidine 5'-nucleotidase: CWI88_19115; 5'-nucleotidase / UDP-sugar diphosphatase: ushA.
Cytidine <=> Uridine. Cytidine + H2O <=> Uridine + Ammonia (R01878, EC 3.5.4.5). Catalysed by cytidine deaminase: CWI88_07375.
Uridine <=> Uracil. Uridine + H2O <=> Uracil + D-Ribose (R01080, EC 3.2.2.3, 3.2.2.8). Catalysed by pyrimidine-specific ribonucleoside hydrolase: CWI88_16125.
Uracil <=> Cytosine. Cytosine + H2O <=> Uracil + Ammonia (R00974, EC 3.5.4.1). Catalysed by cytosine/creatinine deaminase: CWI88_20875.
Cytidine <=> Cytosine. Cytidine + H2O <=> Cytosine + D-Ribose (R02137, EC 3.2.2.8). Catalysed by pyrimidine-specific ribonucleoside hydrolase: CWI88_16125.
Cytidine <=> Cytosine. Cytidine + Orthophosphate <=> Cytosine + alpha-D-Ribose 1-phosphate (R02296, EC 2.4.2.2). Catalysed by purine/pyrimidine-nucleoside phosphorylase: CWI88_17565.
CMP <=> Cytidine. ATP + Cytidine <=> ADP + CMP (R00513, EC 2.7.1.48). Catalysed by uridine kinase: CWI88_07720.
CMP <=> Cytidine. UTP + Cytidine <=> UDP + CMP (R00516). Catalysed by uridine kinase: CWI88_07720.
CMP <=> Cytidine. GTP + Cytidine <=> GDP + CMP (R00517, EC 2.7.1.48). Catalysed by uridine kinase: CWI88_07720.
CMP <=> Cytidine. dATP + Cytidine <=> dADP + CMP (R01548). Catalysed by uridine kinase: CWI88_07720.
CMP <=> Cytidine. dGTP + Cytidine <=> dGDP + CMP (R02091). Catalysed by uridine kinase: CWI88_07720.
CMP <=> Cytidine. dCTP + Cytidine <=> dCDP + CMP (R02371). Catalysed by uridine kinase: CWI88_07720.
CMP <=> Cytidine. dUTP + Cytidine <=> dUDP + CMP (R02372). Catalysed by uridine kinase: CWI88_07720.
CDP <=> CMP. ATP + CMP <=> ADP + CDP (R00512, EC 2.7.4.25). Catalysed by CMP/dCMP kinase: CWI88_14665.
dCTP <=> dCMP. dCTP + H2O <=> dCMP + Diphosphate (R01668, EC 3.6.1.65). Catalysed by (d)CTP diphosphatase: CWI88_13455.
dCTP <=> dUTP. dCTP + H2O <=> dUTP + Ammonia (R02325, EC 3.5.4.13). Catalysed by dCTP deaminase: CWI88_07725.
dUDP <=> dUMP. ATP + dUMP <=> ADP + dUDP (R02098, EC 2.7.4.9). Catalysed by dTMP kinase: CWI88_13860.
dUTP <=> UTP. UTP + Formate <=> dUTP + CO2 + H2O (R11635, EC 1.1.98.6). Catalysed by ribonucleoside-triphosphate reductase (formate): CWI88_19735.
CTP <=> dCTP. CTP + Formate <=> dCTP + CO2 + H2O (R11636, EC 1.1.98.6). Catalysed by ribonucleoside-triphosphate reductase (formate): CWI88_19735.
Cadaverine <=> 5-Aminopentanal. Cadaverine + H2O + Oxygen <=> 5-Aminopentanal + Ammonia + Hydrogen peroxide (R06740, EC 1.4.3.21). Catalysed by primary-amine oxidase: CWI88_12240.
L-Serine <=> D-Serine (R00589, EC 5.1.1.10). Catalysed by amino-acid racemase: CWI88_04275.
D-Serine <=> Pyruvate. D-Serine <=> Pyruvate + Ammonia (R00221, EC 4.3.1.18). Catalysed by D-serine dehydratase: dsdA (CWI88_00090).
L-Serine <=> Dehydroalanine. L-Serine <=> Dehydroalanine + H2O (R00590, EC 4.3.1.17). Catalysed by L-serine dehydratase: CWI88_04500, CWI88_09335.
L-Serine <=> L-Cysteine. L-Serine + Hydrogen sulfide <=> L-Cysteine + H2O (R00891, EC 4.2.1.22). Catalysed by cystathionine beta-synthase: CWI88_12995.
L-Serine <=> 5,10-Methylenetetrahydromethanopterin. L-Serine + 5,6,7,8-Tetrahydromethanopterin <=> 5,10-Methylenetetrahydromethanopterin + Glycine + H2O (R09099, EC 2.1.2.1). Catalysed by glycine hydroxymethyltransferase: CWI88_05805.
D-Glycerate <=> 2-Hydroxy-3-oxopropanoate. D-Glycerate + NAD+ <=> 2-Hydroxy-3-oxopropanoate + NADH + H+ (R01745, EC 1.1.1.60). Catalysed by 2-hydroxy-3-oxopropionate reductase: CWI88_02815.
D-Glycerate <=> 2-Hydroxy-3-oxopropanoate. D-Glycerate + NADP+ <=> 2-Hydroxy-3-oxopropanoate + NADPH + H+ (R01747, EC 1.1.1.60). Catalysed by 2-hydroxy-3-oxopropionate reductase: CWI88_02815.
Chitin <=> N-Acetyl-D-glucosamine. Chitin + H2O <=> N-Acetyl-D-glucosamine + Chitin (R01206, EC 3.2.1.14). Catalysed by chitinase: CWI88_13505, CWI88_14915.
Chitin <=> Chitobiose. Chitin + H2O <=> Chitobiose + Chitin (R02334, EC 3.2.1.14). Catalysed by chitinase: CWI88_13505, CWI88_14915.
Chitobiose <=> N-Acetyl-D-glucosamine. Chitobiose + H2O <=> 2 N-Acetyl-D-glucosamine (R00022, EC 3.2.1.52). Catalysed by beta-N-acetylhexosaminidase: CWI88_13815; hexosaminidase: CWI88_19685.
Uroporphyrinogen I <=> Coproporphyrinogen I. Uroporphyrinogen I <=> Coproporphyrinogen I + 4 CO2 (R04972, EC 4.1.1.37). Catalysed by uroporphyrinogen decarboxylase: CWI88_01245.
Heme <=> Heme O. Heme + H2O + trans,trans-Farnesyl diphosphate <=> Heme O + Diphosphate (R07411, EC 2.5.1.141). Catalysed by heme o synthase: CWI88_17320.
Hydroxyproline <=> L-1-Pyrroline-3-hydroxy-5-carboxylate. Hydroxyproline + NAD+ <=> L-1-Pyrroline-3-hydroxy-5-carboxylate + NADH + H+ (R03291, EC 1.5.1.2). Catalysed by pyrroline-5-carboxylate reductase: CWI88_10325, CWI88_17590.
Hydroxyproline <=> L-1-Pyrroline-3-hydroxy-5-carboxylate. Hydroxyproline + NADP+ <=> L-1-Pyrroline-3-hydroxy-5-carboxylate + NADPH + H+ (R03293, EC 1.5.1.2). Catalysed by pyrroline-5-carboxylate reductase: CWI88_10325, CWI88_17590.
alpha-D-Ribose 1-phosphate <=> D-Ribose 5-phosphate (R01057, EC 5.4.2.2, 5.4.2.7). Catalysed by phosphoglucomutase: CWI88_15955; phosphopentomutase: deoB (CWI88_19065).
UMP <=> UTP. UTP + H2O <=> UMP + Diphosphate (R00662, EC 3.6.1.9, 3.6.1.-). Catalysed by nucleoside triphosphate diphosphatase: CWI88_04580; nucleoside triphosphate pyrophosphatase: CWI88_02160; UTP pyrophosphatase: CWI88_02965.
UMP <=> Uridine. UMP + H2O <=> Uridine + Orthophosphate (R00963, EC 3.1.3.5, 3.1.3.-). Catalysed by 5'-nucleotidase: CWI88_16025; 5'/3'-nucleotidase: CWI88_04670; pyrimidine 5'-nucleotidase: CWI88_19115; 5'-nucleotidase / UDP-sugar diphosphatase: ushA.
UMP <=> Uracil. UMP + Diphosphate <=> Uracil + 5-Phospho-alpha-D-ribose 1-diphosphate (R00966, EC 2.4.2.9). Catalysed by uracil phosphoribosyltransferase: CWI88_06070.
UMP <=> Uridine. UTP + Uridine <=> UDP + UMP (R00967). Catalysed by uridine kinase: CWI88_07720.
UMP <=> Uridine. GTP + Uridine <=> GDP + UMP (R00968, EC 2.7.1.48). Catalysed by uridine kinase: CWI88_07720.
UMP <=> Uridine. ITP + Uridine <=> IDP + UMP (R00970). Catalysed by uridine kinase: CWI88_07720.
UMP <=> Uridine. dGTP + Uridine <=> dGDP + UMP (R01880). Catalysed by uridine kinase: CWI88_07720.
UMP <=> Uridine. dTTP + Uridine <=> dTDP + UMP (R02097). Catalysed by uridine kinase: CWI88_07720.
UMP <=> Uridine. dCTP + Uridine <=> dCDP + UMP (R02327). Catalysed by uridine kinase: CWI88_07720.
UMP <=> Uridine. dUTP + Uridine <=> dUDP + UMP (R02332). Catalysed by uridine kinase: CWI88_07720.
UMP <=> Uracil. UMP + H2O <=> Uracil + D-Ribose 5-phosphate (R12955, EC 3.2.2.10). Catalysed by pyrimidine/purine-5'-nucleotide nucleosidase: CWI88_04510.
Riboflavin <=> FMN. FMN + H2O <=> Riboflavin + Orthophosphate (R00548, EC 3.1.3.102, 3.1.3.2). Catalysed by acid phosphatase (class B): aphA (CWI88_01510); FMN hydrolase / 5-amino-6-(5-phospho-D-ribitylamino)uracil phosphatase: CWI88_15135; FMN hydrolase / 5-amino-6-(5-phospho-D-ribitylamino)uracil phosphatase: CWI88_21845.
Thiamin diphosphate <=> Thiamin monophosphate. Thiamin diphosphate + H2O <=> Thiamin monophosphate + Orthophosphate (R00615, EC 3.6.1.-). Catalysed by ribosome biogenesis GTPase / thiamine phosphate phosphatase: CWI88_20225.
Thiamin diphosphate <=> Thiamin triphosphate. Thiamin diphosphate + ADP <=> Thiamin triphosphate + AMP (R11319, EC 2.7.4.3). Catalysed by adenylate kinase: CWI88_17030.
Inositol 1-phosphate <=> myo-Inositol. Inositol 1-phosphate + H2O <=> myo-Inositol + Orthophosphate (R01185, EC 3.1.3.25). Catalysed by myo-inositol-1(or 4)-monophosphatase: CWI88_05835.
Menaquinone <=> Menaquinol. Menaquinone + H+ + NADH <=> Menaquinol + NAD+ (R02964, EC 1.6.5.2). Catalysed by NAD(P)H dehydrogenase (quinone): CWI88_12155; NAD(P)H dehydrogenase (quinone): CWI88_14280; NAD(P)H dehydrogenase (quinone): CWI88_19990.
2-Polyprenyl-6-methoxyphenol <=> 2-Polyprenyl-6-methoxy-1,4-benzoquinone. 2-Polyprenyl-6-methoxyphenol + Oxygen <=> 2-Polyprenyl-6-methoxy-1,4-benzoquinone + H2O (R08773, EC 1.14.13.-). Catalysed by 2-octaprenyl-6-methoxyphenol hydroxylase: CWI88_04050.
2-Polyprenyl-6-methoxy-1,4-benzoquinone <=> 2-Polyprenyl-3-methyl-6-methoxy-1,4-benzoquinone. 2-Polyprenyl-6-methoxy-1,4-benzoquinone + S-Adenosyl-L-methionine <=> 2-Polyprenyl-3-methyl-6-methoxy-1,4-benzoquinone + S-Adenosyl-L-homocysteine (R08774). Catalysed by demethylmenaquinone methyltransferase / 2-methoxy-6-polyprenyl-1,4-benzoquinol methylase: CWI88_21705.
2-Polyprenyl-3-methyl-6-methoxy-1,4-benzoquinone <=> 2-Polyprenyl-3-methyl-5-hydroxy-6-methoxy-1,4-benzoquinone. 2-Polyprenyl-3-methyl-6-methoxy-1,4-benzoquinone + Reduced acceptor + Oxygen <=> 2-Polyprenyl-3-methyl-5-hydroxy-6-methoxy-1,4-benzoquinone + Acceptor + H2O (R08775, EC 1.14.13.-). Catalysed by 3-demethoxyubiquinol 3-hydroxylase: ubiF.
Links Ubiquinol and Ubiquinone. 2 Ubiquinol + Oxygen + 4 H+ <=> 2 Ubiquinone + 2 H2O + 4 H+ (R11325, EC 7.1.1.7). Catalysed by cytochrome bd ubiquinol oxidase subunit I: CWI88_10970, CWI88_11850, CWI88_15785; cytochrome bd ubiquinol oxidase subunit II: cydB (CWI88_10965), cydB (CWI88_11855), cydB (CWI88_15780).
Links Ubiquinol and Ubiquinone. 2 Ubiquinol + Oxygen + 8 H+ <=> 2 Ubiquinone + 2 H2O + 8 H+ (R11335, EC 7.1.1.3). Catalysed by cytochrome o ubiquinol oxidase subunit II: CWI88_17300; cytochrome o ubiquinol oxidase subunit I: CWI88_17305.
L-Homocysteine <=> L-Methionine. S-Methyl-L-methionine + L-Homocysteine <=> 2 L-Methionine (R11063, EC 2.1.1.10). Catalysed by homocysteine S-methyltransferase: CWI88_17695.
meso-2,6-Diaminoheptanedioate <=> UDP-N-acetylmuramoyl-L-alanyl-gamma-D-glutamyl-meso-2,6-diaminopimelate. ATP + UDP-N-acetylmuramoyl-L-alanyl-D-glutamate + meso-2,6-Diaminoheptanedioate <=> ADP + Orthophosphate + UDP-N-acetylmuramoyl-L-alanyl-gamma-D-glutamyl-meso-2,6-diaminopimelate (R02788, EC 6.3.2.13). Catalysed by UDP-N-acetylmuramoyl-L-alanyl-D-glutamate--2,6-diaminopimelate ligase: CWI88_18535.
UDP-N-acetylmuramoyl-L-alanyl-gamma-D-glutamyl-meso-2,6-diaminopimelate <=> UDP-N-acetylmuramoyl-L-alanyl-D-glutamyl-6-carboxy-L-lysyl-D-alanyl-D-alanine. ATP + UDP-N-acetylmuramoyl-L-alanyl-gamma-D-glutamyl-meso-2,6-diaminopimelate + D-Alanyl-D-alanine <=> ADP + Orthophosphate + UDP-N-acetylmuramoyl-L-alanyl-D-glutamyl-6-carboxy-L-lysyl-D-alanyl-D-alanine (R04617, EC 6.3.2.10). Catalysed by UDP-N-acetylmuramoyl-tripeptide--D-alanyl-D-alanine ligase: CWI88_18530.
UDP-N-acetylmuramoyl-L-alanyl-D-glutamyl-6-carboxy-L-lysyl-D-alanyl-D-alanine <=> Undecaprenyl-diphospho-N-acetylmuramoyl-L-alanyl-D-glutamyl-meso-2,6-diaminopimeloyl-D-alanyl-D-alanine. UDP-N-acetylmuramoyl-L-alanyl-D-glutamyl-6-carboxy-L-lysyl-D-alanyl-D-alanine + di-trans,poly-cis-Undecaprenyl phosphate <=> UMP + Undecaprenyl-diphospho-N-acetylmuramoyl-L-alanyl-D-glutamyl-meso-2,6-diaminopimeloyl-D-alanyl-D-alanine (R05630, EC 2.7.8.13). Catalysed by phospho-N-acetylmuramoyl-pentapeptide-transferase: CWI88_18525.
Undecaprenyl-diphospho-N-acetylmuramoyl-L-alanyl-D-glutamyl-meso-2,6-diaminopimeloyl-D-alanyl-D-alanine <=> Undecaprenyl-diphospho-N-acetylmuramoyl-(N-acetylglucosamine)-L-alanyl-D-glutamyl-meso-2,6-diaminopimeloyl-D-alanyl-D-alanine. Undecaprenyl-diphospho-N-acetylmuramoyl-L-alanyl-D-glutamyl-meso-2,6-diaminopimeloyl-D-alanyl-D-alanine + UDP-N-acetyl-alpha-D-glucosamine <=> Undecaprenyl-diphospho-N-acetylmuramoyl-(N-acetylglucosamine)-L-alanyl-D-glutamyl-meso-2,6-diaminopimeloyl-D-alanyl-D-alanine + UDP (R05032, EC 2.4.1.227). Catalysed by UDP-N-acetylglucosamine--N-acetylmuramyl-(pentapeptide) pyrophosphoryl-undecaprenol N-acetylglucosamine transferase: murG (CWI88_18510).
UDP-glucose <=> D-Glucose 1-phosphate. UDP-glucose + H2O <=> UMP + D-Glucose 1-phosphate (R00287, EC 3.6.1.9). Catalysed by nucleoside triphosphate diphosphatase: CWI88_04580.
Sucrose <=> D-Glucose + D-Fructose. Sucrose + H2O <=> D-Fructose + D-Glucose (R00801, EC 3.2.1.20). Catalysed by alpha-glucosidase: CWI88_15255, CWI88_17520.
alpha,alpha-Trehalose <=> D-Glucose. alpha,alpha-Trehalose + H2O <=> 2 D-Glucose (R00010, EC 3.2.1.28). Catalysed by alpha,alpha-trehalase: treA (CWI88_09475), treF (CWI88_21465).
UDP-glucose <=> alpha,alpha'-Trehalose 6-phosphate. UDP-glucose + alpha-D-Glucose 6-phosphate <=> UDP + alpha,alpha'-Trehalose 6-phosphate (R02737, EC 2.4.1.15). Catalysed by trehalose 6-phosphate synthase: CWI88_08890.
alpha,alpha'-Trehalose 6-phosphate <=> D-Glucose. H2O + alpha,alpha'-Trehalose 6-phosphate <=> D-Glucose + D-Glucose 6-phosphate (R00837, EC 3.2.1.122, 3.2.1.93). Catalysed by trehalose-6-phosphate hydrolase: treC (CWI88_19705), CWI88_21730; maltose-6'-phosphate glucosidase: CWI88_05905.
alpha,alpha'-Trehalose 6-phosphate <=> alpha,alpha-Trehalose. alpha,alpha'-Trehalose 6-phosphate + H2O <=> alpha,alpha-Trehalose + Orthophosphate (R02778, EC 3.1.3.12). Catalysed by trehalose 6-phosphate phosphatase: CWI88_08885.
UDP-glucose <=> Cellulose. UDP-glucose + Cellulose <=> UDP + Cellulose (R02889, EC 2.4.1.12). Catalysed by cellulose synthase (UDP-forming): bcsA (CWI88_21560).
Cellobiose <=> D-Glucose. Cellobiose + H2O <=> 2 D-Glucose (R00306, EC 3.2.1.21). Catalysed by beta-glucosidase: CWI88_07455.
Cellodextrin <=> Cellobiose. Cellodextrin + (n-2) H2O <=> (n-2) D-Glucose + Cellobiose (R02887, EC 3.2.1.21). Catalysed by beta-glucosidase: CWI88_07455.
beta-D-Glucoside <=> D-Glucose. beta-D-Glucoside + H2O <=> D-Glucose + ROH (R03527, EC 3.2.1.21). Catalysed by beta-glucosidase: CWI88_07455.
D-Glucuronolactone <=> D-Glucarate. D-Glucuronolactone + NAD+ + 2 H2O <=> D-Glucarate + NADH + H+ (R02957, EC 1.2.1.3). Catalysed by aldehyde dehydrogenase (NAD+): CWI88_19370.
D-Glucarate <=> 5-Dehydro-4-deoxy-D-glucarate. D-Glucarate <=> 5-Dehydro-4-deoxy-D-glucarate + H2O (R02752, EC 4.2.1.40). Catalysed by glucarate dehydratase: gudD (CWI88_04555).
5-Dehydro-4-deoxy-D-glucarate <=> 2-Hydroxy-3-oxopropanoate. 5-Dehydro-4-deoxy-D-glucarate <=> Pyruvate + 2-Hydroxy-3-oxopropanoate (R02754, EC 4.1.2.20). Catalysed by 2-dehydro-3-deoxyglucarate aldolase: CWI88_02810.
D-Glucarate <=> 2-Dehydro-3-deoxy-D-glucarate. D-Glucarate <=> 2-Dehydro-3-deoxy-D-glucarate + H2O (R08056, EC 4.2.1.40). Catalysed by glucarate dehydratase: gudD.
L-Gulonate <=> D-Fructuronate. L-Gulonate + NAD+ <=> D-Fructuronate + NADH + H+ (R10848, EC 1.1.1.380). Catalysed by L-gulonate 5-dehydrogenase: CWI88_12345.
3-Dehydro-L-gulonate <=> (4R,5S)-4,5,6-Trihydroxy-2,3-dioxohexanoate. 3-Dehydro-L-gulonate + NAD+ <=> (4R,5S)-4,5,6-Trihydroxy-2,3-dioxohexanoate + NADH + H+ (R02637, EC 1.1.1.130). Catalysed by 3-dehydro-L-gulonate 2-dehydrogenase: CWI88_00910.
3-Dehydro-L-gulonate <=> (4R,5S)-4,5,6-Trihydroxy-2,3-dioxohexanoate. 3-Dehydro-L-gulonate + NADP+ <=> (4R,5S)-4,5,6-Trihydroxy-2,3-dioxohexanoate + NADPH + H+ (R02639, EC 1.1.1.130). Catalysed by 3-dehydro-L-gulonate 2-dehydrogenase: CWI88_00910.
3-Dehydro-L-gulonate <=> 3-Dehydro-L-gulonate 6-phosphate. 3-Dehydro-L-gulonate + ATP <=> 3-Dehydro-L-gulonate 6-phosphate + ADP (R07127, EC 2.7.1.53). Catalysed by L-xylulokinase: CWI88_00890.
L-Xylulose <=> L-Xylulose 5-phosphate. ATP + L-Xylulose <=> ADP + L-Xylulose 5-phosphate (R01901, EC 2.7.1.53). Catalysed by L-xylulokinase: CWI88_00890.
L-Xylulose <=> L-Xylulose 1-phosphate. ATP + L-Xylulose <=> ADP + L-Xylulose 1-phosphate (R01902, EC 2.7.1.5). Catalysed by rhamnulokinase: CWI88_22340.
L-Xylulose 1-phosphate <=> Glycolaldehyde. L-Xylulose 1-phosphate <=> Glycerone phosphate + Glycolaldehyde (R01785, EC 4.1.2.19). Catalysed by rhamnulose-1-phosphate aldolase: CWI88_22350.
L-Arabinose <=> L-Ribulose (R01761, EC 5.3.1.4). Catalysed by L-arabinose isomerase: CWI88_18660.
O-Succinyl-L-homoserine <=> 2-Oxobutanoate. O-Succinyl-L-homoserine + H2O <=> 2-Oxobutanoate + Succinate + Ammonia (R00999, EC 2.5.1.48). Catalysed by cystathionine gamma-synthase: CWI88_22170.
O-Succinyl-L-homoserine <=> L-Homocysteine. O-Succinyl-L-homoserine + Hydrogen sulfide <=> L-Homocysteine + Succinate (R01288, EC 2.5.1.48). Catalysed by cystathionine gamma-synthase: CWI88_22170.
Indolepyruvate <=> Indole-3-acetaldehyde. Indolepyruvate <=> Indole-3-acetaldehyde + CO2 (R01974, EC 4.1.1.74). Catalysed by indolepyruvate decarboxylase: ipdC (CWI88_06420).
Indole-3-acetaldehyde <=> Indole-3-acetate. Indole-3-acetaldehyde + NAD+ + H2O <=> Indole-3-acetate + NADH + H+ (R02678, EC 1.2.1.3). Catalysed by aldehyde dehydrogenase (NAD+): CWI88_19370.
(Indol-3-yl)acetamide <=> Indole-3-acetate. (Indol-3-yl)acetamide + H2O <=> Indole-3-acetate + Ammonia (R03096, EC 3.5.1.-). Catalysed by indoleacetamide hydrolase: CWI88_05345.
Phenylacetyl-CoA <=> Phenylacetic acid. Phenylacetyl-CoA + H2O <=> Phenylacetic acid + CoA (R09840, EC 3.1.2.-). Catalysed by acyl-CoA thioesterase: paaD (CWI88_12190).
3,4-Dihydroxyphenylacetaldehyde <=> 3,4-Dihydroxyphenylacetate. 3,4-Dihydroxyphenylacetaldehyde + NAD+ + H2O <=> 3,4-Dihydroxyphenylacetate + NADH + H+ (R03300, EC 1.2.1.39). Catalysed by phenylacetaldehyde dehydrogenase: CWI88_12250.
3-Hydroxyanthranilate <=> Cinnavalininate. 2 3-Hydroxyanthranilate + 4 Oxygen <=> Cinnavalininate + 2 Superoxide + 2 Hydrogen peroxide + 2 H+ (R02670, EC 1.11.1.21, 1.11.1.6). Catalysed by catalase: CWI88_13335; catalase-peroxidase: katG.
Nicotinate D-ribonucleotide <=> Nicotinate. Nicotinate D-ribonucleotide + Diphosphate + ADP + Orthophosphate <=> Nicotinate + 5-Phospho-alpha-D-ribose 1-diphosphate + ATP + H2O + H+ (R01724, EC 6.3.4.21). Catalysed by nicotinate phosphoribosyltransferase: pncB (CWI88_14560).
Nicotinate <=> Nicotinamide. Nicotinamide + H2O <=> Nicotinate + Ammonia (R01268, EC 3.5.1.19). Catalysed by nicotinamidase/pyrazinamidase: CWI88_13500.
Nicotinate D-ribonucleotide <=> Deamino-NAD+. Deamino-NAD+ + H2O <=> AMP + Nicotinate D-ribonucleotide (R03004, EC 3.6.1.22, 3.6.1.9). Catalysed by NAD+ diphosphatase: CWI88_01240; nucleoside triphosphate diphosphatase: CWI88_04580.
Nicotinate D-ribonucleotide <=> Nicotinate D-ribonucleoside. Nicotinate D-ribonucleotide + H2O <=> Nicotinate D-ribonucleoside + Orthophosphate (R03346, EC 3.1.3.5). Catalysed by 5'-nucleotidase: CWI88_16025; 5'/3'-nucleotidase: CWI88_04670; 5'-nucleotidase / UDP-sugar diphosphatase: ushA.
Nicotinate D-ribonucleoside <=> Nicotinate. Nicotinate D-ribonucleoside + Orthophosphate <=> Nicotinate + alpha-D-Ribose 1-phosphate + H+ (R02295, EC 2.4.2.1). Catalysed by purine-nucleoside phosphorylase: deoD.
NAD+ <=> NADP+. ATP + NAD+ <=> ADP + NADP+ (R00104, EC 2.7.1.23). Catalysed by NAD+ kinase: CWI88_05450.
NAD+ <=> NADP+. NADPH + NAD+ <=> NADP+ + NADH (R00112, EC 1.6.1.1). Catalysed by NAD(P) transhydrogenase: CWI88_22120.
NAD+ <=> Nicotinamide. NAD+ + Histone N6-acetyl-L-lysine + H2O <=> Nicotinamide + Histone-L-lysine + O-Acetyl-ADP-ribose + H+ (R10633, EC 2.3.1.286). Catalysed by NAD-dependent protein deacetylase/lipoamidase: CWI88_13745.
NAD+ <=> Nicotinamide. NAD+ + Protein N6-acetyl-L-lysine + H2O <=> Nicotinamide + Protein lysine + O-Acetyl-ADP-ribose + H+ (R10634, EC 2.3.1.286). Catalysed by NAD-dependent protein deacetylase/lipoamidase: CWI88_13745.
NAD+ <=> NADP+. NADPH + NAD+ + H+ <=> NADP+ + NADH + H+ (R13176, EC 7.1.1.1). Catalysed by proton-translocating NAD(P)+ transhydrogenase subunit alpha: pntA (CWI88_12590); proton-translocating NAD(P)+ transhydrogenase subunit beta: CWI88_12585.
dGDP <=> dGTP. dGTP + Pyruvate <=> dGDP + Phosphoenolpyruvate (R01858, EC 2.7.1.40). Catalysed by pyruvate kinase: pyk, CWI88_13010.
dGDP <=> dGMP. ATP + dGMP <=> ADP + dGDP (R02090, EC 2.7.4.8). Catalysed by guanylate kinase: CWI88_00580.
dCDP <=> dCMP. ATP + dCMP <=> ADP + dCDP (R01665, EC 2.7.4.25). Catalysed by CMP/dCMP kinase: CWI88_14665.
2-(alpha-D-Mannosyl)-3-phosphoglycerate <=> 2-O-(alpha-D-Mannosyl)-D-glycerate. 2-(alpha-D-Mannosyl)-3-phosphoglycerate + H2O <=> 2-O-(alpha-D-Mannosyl)-D-glycerate + Orthophosphate (R05790, EC 3.1.3.70). Catalysed by mannosyl-3-phosphoglycerate phosphatase: CWI88_08300.
L-Alanine <=> D-Alanine (R00401, EC 5.1.1.1). Catalysed by alanine racemase: alr (CWI88_01500), alr (CWI88_09440).
Formate <=> CO2. Formate + NAD+ <=> H+ + CO2 + NADH (R00519, EC 1.17.1.9). Catalysed by formate dehydrogenase major subunit: CWI88_22435, fdnG (CWI88_22440); formate dehydrogenase iron-sulfur subunit: fdxH (CWI88_22445); formate dehydrogenase subunit gamma: CWI88_22450.
Formyl-CoA <=> Oxalyl-CoA. Oxalyl-CoA <=> Formyl-CoA + CO2 (R01908, EC 4.1.1.8). Catalysed by oxalyl-CoA decarboxylase: CWI88_12085.
Formyl-CoA + Oxalate <=> Oxalyl-CoA + Formate. Formyl-CoA + Oxalate <=> Formate + Oxalyl-CoA (R07290, EC 2.8.3.16). Catalysed by formyl-CoA transferase: frc (CWI88_12090).
L-Citrulline <=> L-Arginine. L-Arginine + H2O <=> L-Citrulline + Ammonia (R00552, EC 3.5.3.6). Catalysed by arginine deiminase: arcA (CWI88_19635).
L-Arginine <=> D-Arginine (R00567, EC 5.1.1.10). Catalysed by amino-acid racemase: CWI88_04275.
Indole <=> L-Tryptophan. L-Serine + Indole <=> L-Tryptophan + H2O (R00674, EC 4.2.1.20). Catalysed by tryptophan synthase alpha chain: CWI88_10385; tryptophan synthase beta chain: trpB.
3-Dehydroshikimate <=> Shikimate. Shikimate + PQQ <=> 3-Dehydroshikimate + PQQH2 (R02415, EC 1.1.5.8). Catalysed by quinate dehydrogenase (quinone): CWI88_11865.
Pyridoxal phosphate <=> Pyridoxamine phosphate. Pyridoxamine phosphate + H2O + Oxygen <=> Pyridoxal phosphate + Ammonia + Hydrogen peroxide (R00277, EC 1.4.3.5). Catalysed by pyridoxamine 5'-phosphate oxidase: pdxH.
Pyridoxamine phosphate <=> Pyridoxamine. ATP + Pyridoxamine <=> ADP + Pyridoxamine phosphate (R02493, EC 2.7.1.35). Catalysed by pyridoxine kinase: pdxK, CWI88_12750.
D-Glucono-1,5-lactone <=> D-Glucose. D-Glucose + Ubiquinone <=> D-Glucono-1,5-lactone + Ubiquinol (R06620, EC 1.1.5.2). Catalysed by quinoprotein glucose dehydrogenase: CWI88_11545, CWI88_18330.
D-Gluconic acid <=> 6-Phospho-D-gluconate. ATP + D-Gluconic acid <=> ADP + 6-Phospho-D-gluconate (R01737, EC 2.7.1.12). Catalysed by gluconokinase: CWI88_21150.
2-Dehydro-3-deoxy-D-gluconate <=> (4S)-4,6-Dihydroxy-2,5-dioxohexanoate. 2-Dehydro-3-deoxy-D-gluconate + NAD+ <=> (4S)-4,6-Dihydroxy-2,5-dioxohexanoate + NADH + H+ (R01542, EC 1.1.1.127). Catalysed by 2-dehydro-3-deoxy-D-gluconate 5-dehydrogenase: kduD (CWI88_04235).
O-Phospho-L-serine <=> L-Cysteine. O-Phospho-L-serine + Hydrogen sulfide <=> L-Cysteine + Orthophosphate (R07274, EC 2.5.1.47). Catalysed by cysteine synthase: cysK.
